One subsystem of iECBD_1354 (pascalaldo/bigg_models_data), a genome-scale metabolic model of an organism or community that the file does not name: 5 reactions and 1 gene.

1. S-methylmethionine permease (periplasm)
   S-Methyl-L-methionine [periplasm] + H+ [periplasm] -> S-Methyl-L-methionine [cytosol] + H+ [cytosol]

2. Xanthosine transport via proton symport (periplasm)
   H+ [periplasm] + Xanthosine [periplasm] <-> Xanthosine [cytosol] + H+ [cytosol]

3. uridine transport in via proton symport; reversible (periplasm)
   Uridine [periplasm] + H+ [periplasm] <-> Uridine [cytosol] + H+ [cytosol]

4. Indole transport via proton symport; irreversible (periplasm)
   Indole [cytosol] + H+ [cytosol] -> H+ [periplasm] + Indole [periplasm]
   Genes: ECBD_3193

5. cytidine transport in via proton symport; reversible (periplasm)
   H+ [periplasm] + Cytidine [periplasm] <-> Cytidine [cytosol] + H+ [cytosol]

Subsystem: Inner Membrane